Galactose metabolism in an organism or community that the file does not name
Subsystem of FNEF8-bin_29_2 (celawson87/reverseEcology), a genome-scale metabolic model of an organism or community that the file does not name. It holds 10 reactions and 10 genes.
The model file names no subsystems; reactions are grouped by the subsystem or pathway that their identifiers have in BiGG, VMH, KEGG or MetaCyc, so a group may be only a fragment of its pathway.

1. UDPglucose 4-epimerase (rxn00214_c), EC 5.1.3.2
   UDP-glucose ⇌ UDP-galactose  (cytosol)
   Genes: FNEF8-bin_29_2_CDS_3766 or FNEF8-bin_29_2_CDS_3805

2. UTP alpha D galactose 1 phosphate uridylyltransferase (rxn00355_c), EC 2.7.7.10
   UTP + D-Galactose 1-phosphate ⇌ PPi + UDP-galactose  (cytosol)
   Genes: FNEF8-bin_29_2_CDS_2692

3. D-Galactose 6-phosphate ketol-isomerase (rxn02318_c), EC 5.3.1.26
   6-Phospho-D-galactose ⇌ D-Tagatose 6-phosphate  (cytosol)
   Genes: FNEF8-bin_29_2_CDS_4031 or FNEF8-bin_29_2_CDS_3361

4. ATP:D-tagatose-6-phosphate 1-phosphotransferase (rxn02314_c), EC 2.7.1.11, 2.7.1.144, 2.7.1.56
   ATP + D-Tagatose 6-phosphate ⇌ ADP + H+ + D-Tagatose 1,6-biphosphate  (cytosol)
   Genes: FNEF8-bin_29_2_CDS_2540 or FNEF8-bin_29_2_CDS_3117 or FNEF8-bin_29_2_CDS_2693

5. a-galactosidase (stachyose) (rxn02596_c), EC 3.2.1.22
   H2O + Stachyose → Galactose + Melitose  (cytosol)
   Genes: FNEF8-bin_29_2_CDS_3682

6. melibiose_galactohydrolase (rxn00817_c), EC 3.2.1.22
   H2O + Melibiose ⇌ D-Glucose + Galactose  (cytosol)
   Genes: FNEF8-bin_29_2_CDS_3682

7. ATP:D-galactose 1-phosphotransferase (rxn00808_c), EC 2.7.1.6
   ATP + Galactose ⇌ ADP + H+ + D-Galactose 1-phosphate  (cytosol)
   Genes: FNEF8-bin_29_2_CDS_2693

8. Raffinose galactohydrolase (rxn00818_c), EC 3.2.1.22
   H2O + Melitose → Sucrose + Galactose  (cytosol)
   Genes: FNEF8-bin_29_2_CDS_3682

9. 2 dehydro 3 deoxy D galactonate 6 phosphate D glyceraldehyde 3 phosphate lyase pyruvate forming (rxn00783_c), EC 4.1.2.21, 4.1.2.55
   2-Dehydro-3-deoxy-D-galactonate 6-phosphate ⇌ Pyruvate + Glyceraldehyde3-phosphate  (cytosol)
   Genes: FNEF8-bin_29_2_CDS_2866

10. rxn03838 (rxn03838_c), EC 3.2.1.22
   H2O + Manninotriose → Galactose + Melibiose  (cytosol)
   Genes: FNEF8-bin_29_2_CDS_3682